Terpenoid backbone biosynthesis in Prochlorococcus marinus subsp. pastoris str. CCMP1986
Subsystem of Model Exported from COBRA Toolbox (segrelab/Prochlorococcus_Model), a genome-scale metabolic model of Prochlorococcus marinus subsp. pastoris str. CCMP1986. It holds 15 reactions and 10 genes.

- Pyruvate + D-Glyceraldehyde 3-phosphate -> CO2 + 1-Deoxy-D-xylulose 5-phosphate in the cytoplasm. 1-Deoxy-D-xylulose-5-phosphate pyruvate-lyase, encoded by COBRAProtein330.
- NADPH + H+ + 1-Deoxy-D-xylulose 5-phosphate -> NADP+ + 2-C-Methyl-D-erythritol 4-phosphate in the cytoplasm. 1-Deoxy-D-xylulose-5-phosphate isomeroreductase, encoded by COBRAProtein393.
- CTP + 2-C-Methyl-D-erythritol 4-phosphate -> Diphosphate + 4-(Cytidine 5-diphospho)-2-C-methyl-D-erythritol in the cytoplasm. CTP: 2-C-Methyl-D-erythritol 4-phosphate cytidylyltransferase, encoded by COBRAProtein176 and COBRAProtein432.
- ATP + 4-(Cytidine 5-diphospho)-2-C-methyl-D-erythritol <-> ADP + 2-Phospho-4-(cytidine 5-diphospho)-2-C-methyl-D-erythritol in the cytoplasm. ATP:4-(Cytidine 5-diphospho)-2-C-methyl-D-erythritol 2-phosphotransferase, encoded by COBRAProtein339.
- 2-Phospho-4-(cytidine 5-diphospho)-2-C-methyl-D-erythritol -> CMP + 2-C-Methyl-D-erythritol 2_4-cyclodiphosphate in the cytoplasm. 2-Phospho-4-(cytidine 5-diphospho)-2-C-methyl-D-erythritol CMP-lyase, encoded by COBRAProtein176 and COBRAProtein432.
- 2 Reduced ferredoxin + 2-C-Methyl-D-erythritol 2_4-cyclodiphosphate -> H2O + 2 Oxidized ferredoxin + 1-Hydroxy-2-methyl-2-butenyl 4-diphosphate in the cytoplasm. (E)-4-hydroxy-3-methylbut-2-en-1-yl-diphosphate:oxidized ferredoxin oxidoreductase, encoded by COBRAProtein261.
- NADPH + H+ + 1-Hydroxy-2-methyl-2-butenyl 4-diphosphate -> H2O + NADP+ + Isopentenyl diphosphate in the cytoplasm. isopentenyl-diphosphate:NAD(P)+ oxidoreductase, encoded by COBRAProtein107.
- Isopentenyl diphosphate + Dimethylallyl diphosphate -> Diphosphate + Geranyl diphosphate in the cytoplasm. Dimethylallyl-diphosphate:isopentenyl-diphosphate dimethylallyltranstransferase, encoded by COBRAProtein374.
- Isopentenyl diphosphate + Geranyl diphosphate -> Diphosphate + trans_trans-Farnesyl diphosphate in the cytoplasm. Geranyl-diphosphate:isopentenyl-diphosphate geranyltrans-transferase, encoded by COBRAProtein374.
- Isopentenyl diphosphate + trans_trans-Farnesyl diphosphate -> Diphosphate + Geranylgeranyl diphosphate in the cytoplasm. trans,trans-Farnesyl-diphosphate:isopentenyl-diphosphate farnesyltranstransferase, encoded by COBRAProtein374.
- 3 NADPH + 3 H+ + Geranylgeranyl diphosphate -> 3 NADP+ + Phytyl diphosphate in the cytoplasm. geranylgeranyl reductase, encoded by COBRAProtein278.
- 8 Isopentenyl diphosphate + trans_trans-Farnesyl diphosphate -> 8 Diphosphate + di-trans_poly-cis-Undecaprenyl diphosphate in the cytoplasm. (2E,6E)-farnesyl-diphosphate:isopentenyl-diphosphate cistransferase, encoded by COBRAProtein384.
- 5 Isopentenyl diphosphate + trans_trans-Farnesyl diphosphate <-> 5 Diphosphate + all-trans-Octaprenyl diphosphate in the cytoplasm. (2E,6E)-farnesyl-diphosphate:isopentenyl-diphosphate farnesyltranstransferase (adding 5 isopentenyl units), no gene assigned.
- NADPH + H+ + 1-Hydroxy-2-methyl-2-butenyl 4-diphosphate -> H2O + NADP+ + Dimethylallyl diphosphate in the cytoplasm. dimethyallyl diphosphate:NADP+ oxidoreductase, encoded by COBRAProtein107.
- NADH + H+ + 1-Hydroxy-2-methyl-2-butenyl 4-diphosphate -> H2O + NAD+ + Isopentenyl diphosphate in the cytoplasm. isopentenyl-diphosphate:NAD+ oxidoreductase, encoded by COBRAProtein107.